Glutathione metabolism in Campylobacter jejuni subsp jejuni PT14
Subsystem of AGORA2 Campylobacter jejuni subsp jejuni PT14, a genome-scale metabolic model of Campylobacter jejuni subsp jejuni PT14, version 2.01. It holds 5 reactions and 4 genes.

1. Alanyl Aminopeptidase (Cys-Gly), EC 3.4.11.1, 3.4.11.2, 3.4.11.23, 3.4.13.-, 3.4.13.18
   L-cysteinylglycine + H2O -> L-cysteine + Glycine  (cytosol)
   Genes: A911_RS08120 or A911_RS04560 or A911_RS04825

2. Gamma-Glutamylcysteine Synthetase, EC 6.3.2.2
   ATP + L-cysteine + L-glutamate -> ADP + gamma-L-Glutamyl-L-cysteine + H+ + phosphate  (cytosol)

3. Glutathione Synthetase, EC 6.3.2.3
   ATP + gamma-L-Glutamyl-L-cysteine + Glycine -> ADP + Reduced glutathione + H+ + phosphate  (cytosol)

4. Gamma-glutamyltransferase, EC 2.3.2.2
   L-cysteinylglycine + L-glutamate -> Reduced glutathione + H2O  (cytosol)

5. trypanothione:hydroperoxide oxidoreductase
   N1,N8-Bis(glutathionyl)spermidine + Hydroperoxide <-> H2O + ROH + Trypanothione disulfide  (cytosol)
   Genes: WP_002854561.1

Genes: A911_RS08120, A911_RS04560, A911_RS04825, WP_002854561.1